1496.4688.PATRIC.KEGGprot.bhi (csbl/cdifficile_diet_interactions): Fluorobenzoate degradation
Organism: an organism or community that the file does not name
3 reactions and 3 genes.
The model file names no subsystems; reactions are grouped by the subsystem or pathway that their identifiers have in BiGG, VMH, KEGG or MetaCyc, so a group may be only a fragment of its pathway.
Identifiers like mgy:MGMSRv2__3679 are KEGG genes, often of other species, which seem to stand in for this genome's matching genes.

- 5-Fluoromuconolactone + H2O <-> F- + 2 H+ + Maleylacetate in the cytosol. 5-fluoromuconolactone lactonohydrolase (EC 3.1.1.45), encoded by mgy:MGMSRv2__3679 or pla:Plav_2252.
- 4-Fluoromuconolactone + H2O <-> 2 H+ + F- + Maleylacetate in the cytosol. 4-fluoromuconolactone lactonohydrolase (EC 3.1.1.45), encoded by mgy:MGMSRv2__3679 or pla:Plav_2252.
- 4-Fluoromuconolactone -> 3-Fluoro-cis,cis-muconate + H+ in the cytosol. 4-fluoromuconolactone lyase (decyclizing) (EC 5.5.1.1), encoded by bkw:BkAM31D_16425.

Genes: mgy:MGMSRv2__3679, pla:Plav_2252, bkw:BkAM31D_16425